One subsystem of bsubtilis (hollowjellyfish0405/GEM-Analysis-gapseq-AlphaGEM-Zebrafish), a genome-scale metabolic model of an organism or community that the file does not name: 4 reactions and 2 genes.

1. 3beta-hydroxy-4beta-methyl-5alpha-cholest-7-ene-4alpha-carboxylate:NAD+ 3-oxidoreductase (decarboxylating), EC 1.1.1.170
   NAD + 3beta-Hydroxy-4beta-methyl-5alpha-cholest-7-ene-4alpha-carboxylate => CO2 + NADH + 4alpha-Methyl-5alpha-cholest-7-en-3-one  (cytosol)
   Genes: sp_P27206_P27206 or sp_P94459_P94459

2. 3beta-hydroxy-4beta-methyl-5alpha-cholest-7-ene-4alpha-carboxylate:NADP+ 3-oxidoreductase (decarboxylating), EC 1.1.1.170
   NADP + 3beta-Hydroxy-4beta-methyl-5alpha-cholest-7-ene-4alpha-carboxylate => CO2 + NADPH + 4alpha-Methyl-5alpha-cholest-7-en-3-one  (cytosol)
   Genes: sp_P27206_P27206 or sp_P94459_P94459

3. rxn06655, EC 1.1.1.170
   3 H+ + 3 O2 + 3 NADPH + Methostenol => 4 H2O + CO2 + 3 NADP + Lathosterol  (cytosol)
   Genes: sp_P27206_P27206 or sp_P94459_P94459

4. rxn07325, EC 1.1.1.170
   NADP + 4alpha-Methylzymosterol-4-carboxylate => CO2 + NADPH + 3-Keto-4-methylzymosterol  (cytosol)
   Genes: sp_P27206_P27206 or sp_P94459_P94459

Genes: sp_P27206_P27206, sp_P94459_P94459

Subsystem: cholesterol biosynthesis (diatoms)